One subsystem of Caenorhabditis_elegans_metabolic_network_model_iCEL1273 (ImNotaGit/MTA), a genome-scale metabolic model of Caenorhabditis elegans: 5 reactions and 2 genes.

1. dehydrodolichol diphosphate phosphatase
   Dehydrodolichol diphosphate, n=18 + H2O -> Dehydrodolichol phosphate, n=18 + H+ + Phosphate  (cytosol)
   Genes: unknown gene

2. dehydrodolichol phosphate phosphatase
   Dehydrodolichol phosphate, n=18 + H2O -> Dehydrodolichol, n=18 + Phosphate  (cytosol)
   Genes: unknown gene

3. Polyprenol reductase
   Dehydrodolichol, n=18 + H+ + NADPH -> Dolichol + NADP+  (cytosol)
   Genes: srdf-3 [B0024.13]

4. Dolichol kinase
   CTP + Dolichol -> CDP + Dolichol phosphate + H+  (cytosol)
   Genes: dolk-1 [Y56A3A.36]

Boundary reactions, cytosol, leaves the system: Dolichol phosphate.

Subsystem: N-Glycan Biosynthesis